Glutathione metabolism - Mycobacterium tuberculosis variant bovis BCG Mexico
KEGG pathway mbm00480
Organism: Mycobacterium tuberculosis variant bovis BCG Mexico (Prokaryotes > Bacteria > Actinomycetota > Mycobacterium)
Projected from a reference pathway through KEGG orthologs, so not all of it need apply to this organism.
Class: Metabolism > Metabolism of other amino acids

[Reactions]
* L-Glutamate => gamma-L-Glutamyl-L-cysteine. ATP + L-Glutamate + L-Cysteine <=> ADP + Orthophosphate + gamma-L-Glutamyl-L-cysteine (R00894, EC 6.3.2.2). Catalysed by glutamate---cysteine ligase: gshA (BCGMEX_3764c); glutamate---cysteine ligase / carboxylate-amine ligase: BCGMEX_0443.
* 5-Oxoproline => L-Glutamate. ATP + 5-Oxoproline + 2 H2O <=> ADP + Orthophosphate + L-Glutamate (R00251, EC 3.5.2.9). Catalysed by 5-oxoprolinase (ATP-hydrolysing): oplA (BCGMEX_0273c).
* Glutathione => Cys-Gly + L-Glutamate. Glutathione + H2O <=> Cys-Gly + L-Glutamate (R00494, EC 3.4.19.13). Catalysed by gamma-glutamyltranspeptidase / glutathione hydrolase: ggtA (BCGMEX_0796c), ggtB (BCGMEX_2398).
* Cys-Gly => Glycine + L-Cysteine. Cys-Gly + H2O <=> L-Cysteine + Glycine (R00899, EC 3.4.11.1, 3.4.11.2). Catalysed by leucyl aminopeptidase: pepB (BCGMEX_2216); aminopeptidase N: pepN (BCGMEX_2477).
* Glutathione + L-Amino acid => (5-L-Glutamyl)-L-amino acid + Cys-Gly. Glutathione + L-Amino acid <=> Cys-Gly + (5-L-Glutamyl)-L-amino acid (R01262, EC 2.3.2.2). Catalysed by gamma-glutamyltranspeptidase / glutathione hydrolase: ggtA, ggtB.
* R-S-Glutathione => R-S-Cysteinylglycine + L-Glutamate. R-S-Glutathione + H2O <=> R-S-Cysteinylglycine + L-Glutamate (R03916, EC 2.3.2.2). Catalysed by gamma-glutamyltranspeptidase / glutathione hydrolase: ggtA, ggtB.
* R-S-Cysteinylglycine => S-Substituted L-cysteine + Glycine. R-S-Cysteinylglycine + H2O <=> S-Substituted L-cysteine + Glycine (R04951, EC 3.4.11.1, 3.4.11.2). Catalysed by leucyl aminopeptidase: pepB; aminopeptidase N: pepN.
* NADP+ => NADPH. Isocitrate + NADP+ <=> 2-Oxoglutarate + CO2 + NADPH + H+ (R00267, EC 1.1.1.42). Catalysed by isocitrate dehydrogenase: icd2 (BCGMEX_0068c), icd1 (BCGMEX_3407c).
* NADP+ => NADPH. 6-Phospho-D-gluconate + NADP+ <=> D-Ribulose 5-phosphate + CO2 + NADPH + H+ (R01528, EC 1.1.1.44). Catalysed by 6-phosphogluconate dehydrogenase: gnd2 (BCGMEX_1155), gnd1 (BCGMEX_1861c).
* NADP+ => NADPH. beta-D-Glucose 6-phosphate + NADP+ <=> D-Glucono-1,5-lactone 6-phosphate + NADPH + H+ (R02736, EC 1.1.1.363, 1.1.1.49). Catalysed by glucose-6-phosphate 1-dehydrogenase: zwf1 (BCGMEX_1154), zwf2 (BCGMEX_1480c).
* Putrescine => Spermidine. S-Adenosylmethioninamine + Putrescine <=> 5'-Methylthioadenosine + Spermidine (R01920, EC 2.5.1.16). Catalysed by spermidine synthase: speE (BCGMEX_2618).
* Cadaverine => Aminopropylcadaverine. S-Adenosylmethioninamine + Cadaverine <=> 5'-Methylthioadenosine + Aminopropylcadaverine (R08359, EC 2.5.1.16). Catalysed by spermidine synthase: speE.
